thiamine diphosphate biosynthesis I (E. coli) in an organism or community that the file does not name
Subsystem of GCA_000026225.1 (dienerlab/2026_strain_course), a genome-scale metabolic model of an organism or community that the file does not name. It holds 3 reactions and 2 genes.

1. 2-methyl-4-amino-5-hydroxymethylpyrimidine-diphosphate:4-methyl-5-(2-phosphoethyl)-thiazole 2-methyl-4-aminopyridine-5-methenyltransferase, EC 2.5.1.3
   4-Methyl-5--2-phosphoethyl-thiazole + 4-Amino-2-methyl-5-diphosphomethylpyrimidine -> PPi + Thiamine phosphate  (cytosol)
   Genes: CU928158_2_3563
   KEGG R03223; MetaNetX MNXR104908

2. ATP:thiamin-phosphate phosphotransferase, EC 2.7.4.16
   H+ + ATP + Thiamine phosphate -> TPP + ADP  (cytosol)
   Genes: CU928158_2_2477
   KEGG R00617; MetaNetX MNXR104907

3. thiamine-phosphate diphosphorylase, EC 2.5.1.3
   H+ + 4-Amino-2-methyl-5-diphosphomethylpyrimidine + 2-(2-Carboxy-4-methylthiazol-5-yl)ethyl phosphate -> PPi + CO2 + Thiamine phosphate  (cytosol)
   Genes: CU928158_2_3563